Terpenoid backbone biosynthesis in Staphylococcus hominis subsp hominis ZBW5
Subsystem of AGORA2 Staphylococcus hominis subsp hominis ZBW5, a genome-scale metabolic model of Staphylococcus hominis subsp hominis ZBW5, version 2.01. It holds 8 reactions and 8 genes.

1. 4-(cytidine 5-diphospho)-2-C-methyl-D-erythritol kinase (CDPMEK), EC 2.7.1.148
   4-(cytidine 5-diphospho)-2-C-methyl-D-erythritol + ATP => 2-phospho-4-(cytidine 5-diphospho)-2-C-methyl-D-erythritol + ADP + H+  (cytosol)
   Genes: A11W_RS0111875
   MetaNetX MNXR1102

2. geranylgeranyltranstransferase (GGTT), EC 2.5.1.81
   2-trans,6-trans,10-trans-geranylgeranyl diphosphate(3-) + Isopentenyl diphosphate => all-trans-Pentaprenyl diphosphate + Diphosphate  (cytosol)
   Genes: A11W_RS0110935 or A11W_RS0110925
   MetaNetX MNXR71442

3. trans-pentaprenyltranstransferase (PPTT), EC 2.5.1.90
   Isopentenyl diphosphate + all-trans-Pentaprenyl diphosphate => all-trans-Hexaprenyl diphosphate + Diphosphate  (cytosol)
   Genes: A11W_RS0110935 or A11W_RS0110925
   MetaNetX MNXR74519

4. trans-hexaprenyltranstransferase (HEXTT), EC 2.5.1.30
   all-trans-Hexaprenyl diphosphate + Isopentenyl diphosphate => all-trans-Heptaprenyl diphosphate + Diphosphate  (cytosol)
   Genes: A11W_RS0110935 and A11W_RS0110925
   MetaNetX MNXR69238

5. all-trans-Heptaprenyltransferase (HETT), EC 2.5.1.90
   all-trans-Heptaprenyl diphosphate + Isopentenyl diphosphate => all-trans-Octaprenyl diphosphate + Diphosphate  (cytosol)
   MetaNetX MNXR74518

6. dimethylallyl-diphosphate:leachianone-G 2-dimethylallyltransferase (LCNGDMAT)
   Dimethylallyl diphosphate + Leachianone G <=> Diphosphate + Sophoraflavanone G  (cytosol)
   Genes: A11W_RS0100675

7. dimethylallyl-diphosphate:naringenin 8-dimethylallyltransferase (NGNDMAT)
   Dimethylallyl diphosphate + Naringenin <=> Flavaprenin + Diphosphate  (cytosol)
   Genes: WP_017175789.1 or A11W_RS0107820

8. S-prenyl-L-cysteine:oxygen oxidoreductase (PCYSOR)
   H2O + O2 + Prenyl-L-cysteine => L-cysteine + Hydrogen peroxide + Prenal  (cytosol)
   Genes: WP_017176321.1 or msrA [WP_002449832.1]

Genes: A11W_RS0111875, A11W_RS0110935, A11W_RS0110925, A11W_RS0100675, WP_017175789.1, A11W_RS0107820, WP_017176321.1, msrA